BU (cumbof/muODE): lipid IVA biosynthesis (P. putida)
Organism: an organism or community that the file does not name
6 reactions and 6 genes.

- UDP-N-acetylglucosamine + HMA → UDP-3-O-(beta-hydroxymyristoyl)-N-acetylglucosamine + ACP in the cytosol. (R)-3-Hydroxytetradecanoly-[acyl-carrier-protein]:UDP-N-acetyl-glucosamine 3-O-(3-hydroxytetradecanoyl)transferase (EC 2.3.1.129), encoded by CP102263_1_1677. KEGG R04567; MetaNetX MNXR105028.
- H2O + UDP-3-O-(beta-hydroxymyristoyl)-N-acetylglucosamine ⇌ Acetate + UDP-3-O-(beta-hydroxymyristoyl)-D-glucosamine in the cytosol. UDP-3-O-[(3R)-3-hydroxymyristoyl]-N-acetylglucosamine amidohydrolase (EC 3.5.1.108), encoded by CP102263_1_1678. KEGG R04587; MetaNetX MNXR105110.
- UDP-3-O-(beta-hydroxymyristoyl)-D-glucosamine + HMA → H+ + UDP-2,3-bis(3-hydroxytetradecanoyl)glucosamine + ACP in the cytosol. (3R)-3-hydroxymyristoyl-[acyl-carrier protein]:UDP-3-O-[(3R)-3-hydroxymyristoyl]-alpha-D-glucosamine N-acetyltransferase (EC 2.3.1.191), encoded by CP102263_1_1679. KEGG R04550; MetaNetX MNXR105007.
- H2O + UDP-2,3-bis(3-hydroxytetradecanoyl)glucosamine → 2 H+ + UMP + Lipid X in the cytosol. UDP-2,3-bis[(3R)-3-hydroxymyristoyl]-alpha-D-glucosamine 2,3-bis[(3R)-3-hydroxymyristoyl]-beta-D-glucosaminyl 1-phosphate phosphohydrolase (EC 3.6.1.54), encoded by CP102263_1_492. KEGG R04549; MetaNetX MNXR105170.
- UDP-2,3-bis(3-hydroxytetradecanoyl)glucosamine + Lipid X ⇌ UDP + Lipid A disaccharide in the cytosol. UDP-2,3-bis(3-hydroxytetradecanoyl)glucosamine:2,3-bis-(3-hydroxytetradecanoyl)-alpha-D-glucosaminyl-1-phosphate 2,3-bis(3-hydroxytetradecanoyl)-glucosaminyltransferase (EC 2.4.1.182), encoded by CP102263_1_1527. KEGG R04606; MetaNetX MNXR101119.
- ATP + Lipid A disaccharide → H+ + ADP + Lipid IV(A) in the cytosol. ATP:2,3,2',3'-tetrakis(3-hydroxytetradecanoyl)-D-glucosaminyl-beta-D-1,6-glucosaminyl-alpha-phosphate 4-O'-phosphotransferase (EC 2.7.1.130), encoded by CP102263_1_1891. KEGG R04657; MetaNetX MNXR104762.